A KEGG organism pathway
Organism: Shewanella baltica OS155 (Prokaryotes > Bacteria > other Gammaproteobacteria > Shewanella)
Genes are placed on KEGG's reference pathway by orthology. The organism may not use every step.

Reaction sequence 1:
1) Nitrate => Nitrite. Nitrite + Acceptor + H2O <=> Nitrate + Reduced acceptor (R00798, EC 1.7.99.-). Catalysed by nitrate reductase (cytochrome): Sbal_1910, Sbal_3511; nitrate reductase (cytochrome), electron transfer subunit: Sbal_1911, Sbal_3512. Alternatively: 2 Ferrocytochrome + Nitrate <=> 2 Ferricytochrome + Nitrite + H2O (R03071, EC 1.9.6.1). Catalysed by nitrate reductase (cytochrome): Sbal_1910, Sbal_3511.
2) Nitrite => Ammonia. Ammonia + 2 H2O + 6 Ferricytochrome c <=> Nitrite + 6 Ferrocytochrome c + 6 H+ (R05712, EC 1.7.2.2). Catalysed by nitrite reductase (cytochrome c-552): Sbal_0794.

This pathway is Nitrogen cycle - Shewanella baltica OS155.
KEGG pathway sbl01310
Class: Pathway map

This map is essentially the same as map00910 Nitrogen metabolism, but an emphasis here is how chemical compounds are transformed as a biogeochemical cycle and how different microorganisms are involved in specific transformation processes represented by KEGG module M numbers. They include: nitrogen fixation of converting atmospheric nitrogen to ammonia by diazotrophs, such as Rhizobium and Klebsiella, nitrification or oxidation of ammonia to nitrite and nitrate by denitrifying bacteria, such as Nitrosospira, denitrification or reduction of nitrate ultimately to molecular nitrogen by denitrifying bacteria, such as Pseudomonas, dissimilatory nitrate reduction from nitrate to ammonia by many bacteria including Enterobacteria, and annamox or anaerobic ammonium oxidation for conversion of nitrite and ammonium ion directly to molecular nitrogen by certain Planctomycetota. In the nitrogen cycle, eukaryotes are involved only in the energy-consuming assimilatory nitrate reduction. More details of organism groups responsible for each transformation step can be viewed from Taxonomy mapping.
